Nitrogen cycle - Bacillus altitudinis
KEGG pathway balt01310
Organism: Bacillus altitudinis (Prokaryotes > Bacteria > Bacilli > Bacillus)
Derived from the reference map by orthology, which does not show that the pathway is active here.
Class: Pathway map

[Assimilatory nitrate reduction, nitrate => ammonia (module M00531, complete in this genome)]
(1) Nitrate => Nitrite. Nitrite + Acceptor + H2O <=> Nitrate + Reduced acceptor (R00798, EC 1.7.99.-). Catalysed by assimilatory nitrate reductase catalytic subunit: CFN77_09790.
(2) Nitrite => Ammonia. Ammonia + 3 NAD+ + 2 H2O <=> Nitrite + 3 NADH + 3 H+ (R00787, EC 1.7.1.4). Catalysed by nitrite reductase [NAD(P)H] small subunit: nirD (CFN77_09780); nitrite reductase [NAD(P)H] large subunit: CFN77_09785. Alternatively: Ammonia + 3 NADP+ + 2 H2O <=> Nitrite + 3 NADPH + 3 H+ (R00789, EC 1.7.1.4). Catalysed by nitrite reductase [NAD(P)H] small subunit: nirD; nitrite reductase [NAD(P)H] large subunit: CFN77_09785.

[Modules complete in this genome]
  Assimilatory nitrate reduction, nitrate => ammonia (M00531)
